A KEGG organism pathway
Organism: Pseudoalteromonas sp. APM04 (Prokaryotes > Bacteria > other Gammaproteobacteria > Pseudoalteromonas)
The steps and any description are KEGG's general ones. This genome's genes are matched to them by orthology.
Only part of this genome's gene assignments is listed here.

Reaction sequence 1
(1) ADP => dADP. dADP + Thioredoxin disulfide + H2O <=> Thioredoxin + ADP (R02017, EC 1.17.4.1). Catalysed by ribonucleoside-diphosphate reductase alpha chain: nrdA (MTP24_07695).
(2) dADP => dATP. ATP + dADP <=> ADP + dATP (R01137, EC 2.7.4.6). Catalysed by nucleoside-diphosphate kinase: ndk (MTP24_17355).
(3) New starting compound: GDP => dGDP. dGDP + Thioredoxin disulfide + H2O <=> GDP + Thioredoxin (R02019, EC 1.17.4.1). Catalysed by ribonucleoside-diphosphate reductase alpha chain: nrdA.
(4) dGDP => dGTP. ATP + dGDP <=> ADP + dGTP (R01857, EC 2.7.4.6). Catalysed by nucleoside-diphosphate kinase: ndk.
(5) New starting compound: CDP => dCDP. dCDP + Thioredoxin disulfide + H2O <=> Thioredoxin + CDP (R02024, EC 1.17.4.1). Catalysed by ribonucleoside-diphosphate reductase alpha chain: nrdA.
(6) dCDP <=> dCTP. ATP + dCDP <=> ADP + dCTP (R02326, EC 2.7.4.6). Catalysed by nucleoside-diphosphate kinase: ndk.
(7) New starting compound: UDP => dUDP. dUDP + Thioredoxin disulfide + H2O <=> Thioredoxin + UDP (R02018, EC 1.17.4.1). Catalysed by ribonucleoside-diphosphate reductase alpha chain: nrdA.
(8) dUDP <=> dUTP. ATP + dUDP <=> ADP + dUTP (R02331, EC 2.7.4.6). Catalysed by nucleoside-diphosphate kinase: ndk.

Reaction sequence 2 (genes listed for only part of it)
(1) UMP <=> UDP. ATP + UMP <=> ADP + UDP (R00158, EC 2.7.4.22). Catalysed by uridylate kinase: pyrH (MTP24_10895).
(2) UDP <=> UTP. ATP + UDP <=> ADP + UTP (R00156, EC 2.7.4.6). Catalysed by nucleoside-diphosphate kinase: ndk.
(3) UTP => CTP. Reaction R00571 or R00573.
(4) CTP <=> CDP. ATP + CDP <=> ADP + CTP (R00570, EC 2.7.4.6). Catalysed by nucleoside-diphosphate kinase: ndk.

Further reactions
- L-Glutamine => Carbamoyl phosphate. 2 ATP + L-Glutamine + HCO3- + H2O <=> 2 ADP + Orthophosphate + L-Glutamate + Carbamoyl phosphate (R00575, EC 6.3.5.5). Catalysed by carbamoyl-phosphate synthase large subunit: carB (MTP24_06610); carbamoyl-phosphate synthase small subunit: carA (MTP24_06605).
- Orotate + 5-Phospho-alpha-D-ribose 1-diphosphate <=> Orotidine 5'-phosphate. Orotidine 5'-phosphate + Diphosphate <=> Orotate + 5-Phospho-alpha-D-ribose 1-diphosphate (R01870, EC 2.4.2.10). Catalysed by orotate phosphoribosyltransferase: pyrE (MTP24_01530).
- dTMP => dTDP. ATP + dTMP <=> ADP + dTDP (R02094, EC 2.7.4.9). Catalysed by dTMP kinase: tmk (MTP24_09490).
- dTDP <=> dTTP. ATP + dTDP <=> ADP + dTTP (R02093, EC 2.7.4.6). Catalysed by nucleoside-diphosphate kinase: ndk.
- Uridine => UMP. ATP + Uridine <=> ADP + UMP (R00964, EC 2.7.1.48). Catalysed by uridine kinase: udk (MTP24_16930).
- Uridine => UMP. UTP + Uridine <=> UDP + UMP (R00967). Catalysed by uridine kinase: udk.
- Uridine => UMP. GTP + Uridine <=> GDP + UMP (R00968, EC 2.7.1.48). Catalysed by uridine kinase: udk.
- Uridine => UMP. ITP + Uridine <=> IDP + UMP (R00970). Catalysed by uridine kinase: udk.
- Uridine => UMP. dGTP + Uridine <=> dGDP + UMP (R01880). Catalysed by uridine kinase: udk.
- Uridine => UMP. dTTP + Uridine <=> dTDP + UMP (R02097). Catalysed by uridine kinase: udk.
- Uridine => UMP. dCTP + Uridine <=> dCDP + UMP (R02327). Catalysed by uridine kinase: udk.
- Uridine => UMP. dUTP + Uridine <=> dUDP + UMP (R02332). Catalysed by uridine kinase: udk.
- dUMP => dUDP. ATP + dUMP <=> ADP + dUDP (R02098, EC 2.7.4.9). Catalysed by dTMP kinase: tmk.
- dTTP => dTMP. dTTP + H2O <=> dTMP + Diphosphate (R11323, EC 3.6.1.9). Catalysed by nucleoside triphosphate diphosphatase: mazG (MTP24_04125).
- UTP => UMP. UTP + H2O <=> UMP + Diphosphate (R00662, EC 3.6.1.9). Catalysed by nucleoside triphosphate diphosphatase: mazG.
- CTP => CMP. CTP + H2O <=> CMP + Diphosphate (R00515, EC 3.6.1.9). Catalysed by nucleoside triphosphate diphosphatase: mazG.
- Cytidine => CMP. ATP + Cytidine <=> ADP + CMP (R00513, EC 2.7.1.48). Catalysed by uridine kinase: udk.
- Cytidine => CMP. UTP + Cytidine <=> UDP + CMP (R00516). Catalysed by uridine kinase: udk.
- 2'-Deoxy-5-hydroxymethylcytidine-5'-diphosphate => 2'-Deoxy-5-hydroxymethylcytidine-5'-triphosphate. 2'-Deoxy-5-hydroxymethylcytidine-5'-diphosphate + ATP <=> 2'-Deoxy-5-hydroxymethylcytidine-5'-triphosphate + ADP (R00139, EC 2.7.4.6). Catalysed by nucleoside-diphosphate kinase: ndk.
- Cytidine => CMP. GTP + Cytidine <=> GDP + CMP (R00517, EC 2.7.1.48). Catalysed by uridine kinase: udk.
- Cytidine => CMP. dATP + Cytidine <=> dADP + CMP (R01548). Catalysed by uridine kinase: udk.
- Cytidine => CMP. dGTP + Cytidine <=> dGDP + CMP (R02091). Catalysed by uridine kinase: udk.
- Cytidine => CMP. dCTP + Cytidine <=> dCDP + CMP (R02371). Catalysed by uridine kinase: udk.
- Cytidine => CMP. dUTP + Cytidine <=> dUDP + CMP (R02372). Catalysed by uridine kinase: udk.

Name of this pathway: Pyrimidine metabolism - Pseudoalteromonas sp. APM04
KEGG pathway psad00240
Class: Metabolism > Nucleotide metabolism
